Folate biosynthesis in Bifidobacterium subtile
Subsystem of 77635.0 (lanl/friendlyNets), a genome-scale metabolic model of Bifidobacterium subtile. It holds 6 reactions and 2 genes.
The model file names no subsystems; reactions are grouped by the subsystem or pathway that their identifiers have in BiGG, VMH, KEGG or MetaCyc, so a group may be only a fragment of its pathway.

- Dihydroneopterin -> Glycolaldehyde + 6-hydroxymethyl dihydropterin in the cytosol. 2-amino-4-hydroxy-6-(D-erythro-1,2,3-trihydroxypropyl)-7,8-dihydropteridine glycolaldehyde-lyase (EC 4.1.2.25), no gene assigned.
- ABEE + 6-hydroxymethyl dihydropterin -> H2O + Dihydropteroate in the cytosol. 2-amino-4-hydroxy-6-hydroxymethyl-7,8-dihydropteridine:4-aminobenzoate 2-amino-4-hydroxydihydropteridine-6-methenyltransferase (EC 2.5.1.15), no gene assigned.
- Dihydropteroate + ATP + L-Glutamate -> ADP + Phosphate + H+ + Dihydrofolate in the cytosol. 7,8-dihydropteroate:L-glutamate ligase (ADP-forming) (EC 6.3.2.12, 6.3.2.17), encoded by QOL37055.1 and QOL37055.1.
- L-Glutamine + Chorismate -> L-Glutamate + ADC in the cytosol. chorismate:L-glutamine aminotransferase (EC 2.6.1.85), no gene assigned.
- ATP + L-Glutamate + Tetrahydrofolate -> THF-L-glutamate + ADP + Phosphate + H+ in the cytosol. Tetrahydrofolate:L-glutamate gamma-ligase (ADP-forming) (EC 6.3.2.17), encoded by QOL37055.1.
- ADC -> ABEE + Pyruvate + H+ in the cytosol. 4-amino-4-deoxychorismate pyruvate-lyase (EC 4.1.3.38), encoded by QOL36856.1.